One subsystem of The Consensus Genome-Scale Metabolic Model of Yeast (hongzhonglu/digital_cell_course), a genome-scale metabolic model of an organism or community that the file does not name: 102 reactions and 106 genes.

1. acetyl-CoA synthetase, EC 6.2.1.1
   acetate + ATP + CoA => acetyl-CoA + AMP + diphosphate  (mitochondrion)
   Genes: COBRAProtein13

2. acetyl-CoA C-acetyltransferase, EC 2.3.1.9
   2 acetyl-CoA <=> acetoacetyl-CoA + CoA  (mitochondrion)
   Genes: COBRAProtein843

3. citrate synthase, EC 2.3.3.1
   acetyl-CoA + H2O + oxaloacetate => citrate + CoA + H+  (mitochondrion)
   Genes: COBRAProtein748 or COBRAProtein881
   Evidence: PMID 9140965

4. citrate to cis-aconitate(3-), EC 4.2.1.3
   citrate <=> cis-aconitate + H2O  (mitochondrion)
   Genes: COBRAProtein628
   Evidence: PMID 21623372

5. cis-aconitate(3-) to isocitrate, EC 4.2.1.3
   cis-aconitate + H2O <=> isocitrate  (mitochondrion)
   Genes: COBRAProtein628
   Evidence: PMID 21623372

6. isocitrate dehydrogenase (NAD+), EC 1.1.1.41
   isocitrate + NAD => 2-oxoglutarate + CO2 + NADH  (mitochondrion)
   Genes: COBRAProtein719 and COBRAProtein804
   Evidence: PMID 1644826

7. L-alanine transaminase, EC 2.6.1.2
   2-oxoglutarate + L-alanine <=> L-glutamate + pyruvate  (mitochondrion)
   Genes: COBRAProtein596

8. aspartate transaminase, EC 2.6.1.1
   L-glutamate + oxaloacetate => 2-oxoglutarate + L-aspartate  (mitochondrion)
   Genes: COBRAProtein536
   Evidence: PMID 1482685

9. L-erythro-4-hydroxyglutamate:2-oxoglutarate aminotransferase, EC 2.6.1.1
   2-oxoglutarate + erythro-4-hydroxy-L-glutamic acid => 4-hydroxy-2-oxoglutarate + L-glutamate  (mitochondrion)
   Genes: COBRAProtein536

10. oxoglutarate dehydrogenase (lipoamide), EC 1.2.4.2, 1.8.1.4, 2.3.1.61
   2-oxoglutarate + H+ + lipoamide => CO2 + S(8)-succinyldihydrolipoamide  (mitochondrion)
   Genes: COBRAProtein176 and COBRAProtein290 and COBRAProtein446
   Evidence: PMID 10224250

11. oxoglutarate dehydrogenase (dihydrolipoamide S-succinyltransferase), EC 1.2.4.2, 1.8.1.4, 2.3.1.61
   CoA + S(8)-succinyldihydrolipoamide => dihydrolipoamide + succinyl-CoA  (mitochondrion)
   Genes: COBRAProtein176 and COBRAProtein290 and COBRAProtein446
   Evidence: PMID 2178788

12. glycine-cleavage complex (lipoamide), EC 1.2.4.2, 1.4.4.2, 1.8.1.4, 2.1.2.10, 2.3.1.61
   dihydrolipoamide + NAD => H+ + lipoamide + NADH  (mitochondrion)
   Genes: (COBRAProtein12 and COBRAProtein160 and COBRAProtein290 and COBRAProtein689) or (COBRAProtein176 and COBRAProtein290 and COBRAProtein446)

13. glycine-cleavage complex (lipoamide), EC 1.4.4.2, 1.8.1.4, 2.1.2.10
   H+ + L-glycine + lipoamide => CO2 + S(8)-aminomethyldihydrolipoamide  (mitochondrion)
   Genes: COBRAProtein12 and COBRAProtein160 and COBRAProtein290 and COBRAProtein689

14. glycine-cleavage system (lipoamide), EC 1.4.4.2, 1.8.1.4, 2.1.2.10
   S(8)-aminomethyldihydrolipoamide + THF => 5,10-methylenetetrahydrofolate + ammonium + dihydrolipoamide  (mitochondrion)
   Genes: COBRAProtein12 and COBRAProtein160 and COBRAProtein290 and COBRAProtein689

15. glycine hydroxymethyltransferase, EC 2.1.2.1
   L-serine + THF <=> 5,10-methylenetetrahydrofolate + H2O + L-glycine  (mitochondrion)
   Genes: COBRAProtein89
   Evidence: PMID 22672422, 8852837

16. glycine cleavage system, EC 1.4.4.2, 1.8.1.4, 2.1.2.10
   L-glycine + NAD + THF => 5,10-methylenetetrahydrofolate + ammonium + CO2 + NADH  (mitochondrion)
   Genes: COBRAProtein12 and COBRAProtein160 and COBRAProtein290 and COBRAProtein689

17. glycine-cleavage complex (lipoylprotein), EC 1.4.4.2, 1.8.1.4, 2.1.2.10
   H+ + L-glycine + lipoylprotein => CO2 + S(8)-aminomethyldihydrolipoylprotein  (mitochondrion)
   Genes: COBRAProtein12 and COBRAProtein160 and COBRAProtein290 and COBRAProtein689

18. glycine-cleavage complex (lipoylprotein), EC 1.4.4.2, 1.8.1.4, 2.1.2.10
   S(8)-aminomethyldihydrolipoylprotein + THF => 5,10-methylenetetrahydrofolate + ammonium + dihydrolipoylprotein  (mitochondrion)
   Genes: COBRAProtein12 and COBRAProtein160 and COBRAProtein290 and COBRAProtein689

19. glycine-cleavage complex (lipoylprotein), EC 1.4.4.2, 1.8.1.4, 2.1.2.10
   dihydrolipoylprotein + NAD => H+ + lipoylprotein + NADH  (mitochondrion)
   Genes: COBRAProtein12 and COBRAProtein160 and COBRAProtein290 and COBRAProtein689

20. succinate-CoA ligase (ADP-forming), EC 6.2.1.5
   ADP + phosphate + succinyl-CoA => ATP + CoA + succinate  (mitochondrion)
   Genes: COBRAProtein372 and COBRAProtein805
   Evidence: PMID 9874242

21. succinate dehydrogenase (ubiquinone-6), EC 1.3.5.1
   succinate + ubiquinone-6 <=> fumarate + ubiquinol-6  (mitochondrion)
   Genes: (COBRAProtein179 and COBRAProtein462 and COBRAProtein541 and COBRAProtein576) or (COBRAProtein179 and COBRAProtein541 and COBRAProtein543 and COBRAProtein576) or (COBRAProtein973 and COBRAProtein462 and COBRAProtein541 and COBRAProtein576)
   Evidence: PMID 9929002

22. fumarase, EC 4.2.1.2
   fumarate + H2O <=> (S)-malate  (mitochondrion)
   Genes: COBRAProtein875
   Evidence: PMID 9627400

23. malate dehydrogenase, EC 1.1.1.37
   (S)-malate + NAD <=> H+ + NADH + oxaloacetate  (mitochondrion)
   Genes: COBRAProtein532
   Evidence: PMID 9175438

24. 2-methylcitrate synthase, EC 2.3.3.1
   H2O + oxaloacetate + propionyl-CoA => 2-methylcitrate + CoA + H+  (mitochondrion)
   Genes: COBRAProtein881
   Evidence: PMID 16332871

25. malic enzyme (NAD), EC 1.1.1.38
   (S)-malate + NAD => CO2 + NADH + pyruvate  (mitochondrion)
   Genes: COBRAProtein526
   Evidence: PMID 9603875, 15491864, 22851014

26. pyruvate dehydrogenase, EC 1.2.4.1, 1.8.1.4, 2.3.1.12
   CoA + NAD + pyruvate => acetyl-CoA + CO2 + NADH  (mitochondrion)
   Genes: COBRAProtein83 and COBRAProtein285 and COBRAProtein290 and COBRAProtein364 and COBRAProtein722
   Evidence: PMID 8433986

27. malic enzyme (NADP), EC 1.1.1.38
   (S)-malate + NADP(+) => CO2 + NADPH + pyruvate  (mitochondrion)
   Genes: COBRAProtein526
   Evidence: PMID 9603875, 15491864, 22851014

28. isocitrate dehydrogenase, EC 1.1.1.42
   isocitrate + NADP(+) => 2-oxoglutarate + CO2 + NADPH  (mitochondrion)
   Genes: COBRAProtein131
   Evidence: PMID 1989987, 8099357

29. acetyl-CoA synthetase nuclear, EC 6.2.1.1
   acetate + ATP + CoA => acetyl-CoA + AMP + diphosphate  (nucleus)
   Genes: COBRAProtein605
   Evidence: PMID 16857587

30. aldehyde dehydrogenase (2-methylbutanol, NAD), EC 1.1.1.-, 1.1.1.1, 1.1.1.284
   2-methylbutanal + H+ + NADH => 2-methylbutanol + NAD  (cytoplasm)
   Genes: COBRAProtein66 or COBRAProtein144 or COBRAProtein776
   Evidence: PMID 12702265

31. aldehyde dehydrogenase (2-phenylethanol, NAD), EC 1.1.1.-, 1.1.1.1, 1.1.1.284
   H+ + NADH + phenylacetaldehyde => 2-phenylethanol + NAD  (cytoplasm)
   Genes: COBRAProtein66 or COBRAProtein144 or COBRAProtein776
   Evidence: PMID 12702265

32. aldehyde dehydrogenase (isoamyl alcohol, NAD), EC 1.1.1.-, 1.1.1.1, 1.1.1.284
   3-methylbutanal + H+ + NADH => isoamylol + NAD  (cytoplasm)
   Genes: COBRAProtein66 or COBRAProtein144 or COBRAProtein776
   Evidence: PMID 12702265

33. aldehyde dehydrogenase (isobutyl alcohol, NAD), EC 1.1.1.-, 1.1.1.1, 1.1.1.284
   H+ + isobutyraldehyde + NADH => isobutanol + NAD  (cytoplasm)
   Genes: COBRAProtein66 or COBRAProtein144 or COBRAProtein776
   Evidence: PMID 12702265

34. aldehyde dehydrogenase (tryptophol, NAD), EC 1.1.1.-, 1.1.1.1, 1.1.1.284
   H+ + indol-3-ylacetaldehyde + NADH => NAD + tryptophol  (cytoplasm)
   Genes: COBRAProtein66 or COBRAProtein144 or COBRAProtein776
   Evidence: PMID 12702265

35. catalase, EC 1.11.1.6
   2 hydrogen peroxide => 2 H2O + oxygen  (cytoplasm)
   Genes: COBRAProtein345
   Evidence: PMID 3536508

36. catalase, EC 1.11.1.6
   2 hydrogen peroxide => 2 H2O + oxygen  (peroxisome)
   Genes: COBRAProtein188
   Evidence: PMID 9931255

37. citrate to cis-aconitate(3-), cytoplasmic, EC 4.2.1.3
   citrate <=> cis-aconitate + H2O  (cytoplasm)
   Genes: COBRAProtein628
   Evidence: PMID 15975908

38. cis-aconitate(3-) to isocitrate, EC 4.2.1.3
   cis-aconitate + H2O <=> isocitrate  (cytoplasm)
   Genes: COBRAProtein628
   Evidence: PMID 15975908

39. isocitrate dehydrogenase (NADP), EC 1.1.1.42
   isocitrate + NADP(+) <=> 2-oxoglutarate + CO2 + NADPH  (cytoplasm)
   Genes: COBRAProtein611
   Evidence: PMID 9175438

40. aspartate transaminase, EC 2.6.1.1
   2-oxoglutarate + L-aspartate <=> L-glutamate + oxaloacetate  (cytoplasm)
   Genes: COBRAProtein586
   Evidence: PMID 1859361

41. phosphoserine transaminase, EC 2.6.1.52
   3-phospho-hydroxypyruvate + L-glutamate => 2-oxoglutarate + 3-phospho-serine  (cytoplasm)
   Genes: COBRAProtein814
   Evidence: PMID 8017107

42. L-erythro-4-hydroxyglutamate:2-oxoglutarate aminotransferase, EC 2.6.1.1
   2-oxoglutarate + erythro-4-hydroxy-L-glutamic acid => 4-hydroxy-2-oxoglutarate + L-glutamate  (cytoplasm)
   Genes: COBRAProtein586

43. phosphoserine phosphatase (L-serine), EC 3.1.3.3
   3-phospho-serine + H2O => L-serine + phosphate  (cytoplasm)
   Genes: COBRAProtein368
   Evidence: PMID 1326413

44. glycine hydroxymethyltransferase, EC 2.1.2.1
   L-serine + THF <=> 5,10-methylenetetrahydrofolate + H2O + L-glycine  (cytoplasm)
   Genes: COBRAProtein592
   Evidence: PMID 8852837

45. 5,10-methylenetetrahydrofolate reductase (NADPH), EC 1.5.1.20
   5,10-methylenetetrahydrofolate + 2 H+ + NADPH => 5-methyltetrahydrofolate + NADP(+)  (cytoplasm)
   Genes: COBRAProtein318 or COBRAProtein842
   Evidence: PMID 21623372

46. glucose 6-phosphate dehydrogenase, EC 1.1.1.49
   D-glucose 6-phosphate + NADP(+) => 6-O-phosphono-D-glucono-1,5-lactone + H+ + NADPH  (cytoplasm)
   Genes: COBRAProtein736
   Evidence: PMID 2269430

47. 6-phosphogluconolactonase, EC 3.1.1.31
   6-O-phosphono-D-glucono-1,5-lactone + H2O => 6-phospho-D-gluconate + H+  (cytoplasm)
   Genes: COBRAProtein374 or COBRAProtein423
   Evidence: PMID 14454532

48. phosphogluconate dehydrogenase, EC 1.1.1.44
   6-phospho-D-gluconate + NADP(+) => CO2 + D-ribulose 5-phosphate + NADPH  (cytoplasm)
   Genes: COBRAProtein377 or COBRAProtein425
   Evidence: PMID 24626

49. ribose-5-phosphate isomerase, EC 5.3.1.6
   D-ribulose 5-phosphate <=> ribose-5-phosphate  (cytoplasm)
   Genes: COBRAProtein794
   Evidence: PMID 9763699

50. phosphoribosylpyrophosphate synthetase, EC 2.7.6.1
   ATP + ribose-5-phosphate => AMP + H+ + PRPP  (cytoplasm)
   Genes: (COBRAProtein547 and COBRAProtein279) or (COBRAProtein547 and COBRAProtein388) or (COBRAProtein547 and COBRAProtein28) or (COBRAProtein279 and COBRAProtein771) or (COBRAProtein28 and COBRAProtein771)
   Evidence: PMID 10212224

51. transketolase 1, EC 2.2.1.1
   D-xylulose 5-phosphate + ribose-5-phosphate <=> glyceraldehyde 3-phosphate + sedoheptulose 7-phosphate  (cytoplasm)
   Genes: COBRAProtein61 or COBRAProtein894
   Evidence: PMID 8268320

52. fructose-bisphosphate aldolase, EC 4.1.2.13
   D-fructose 1,6-bisphosphate <=> dihydroxyacetone phosphate + glyceraldehyde 3-phosphate  (cytoplasm)
   Genes: COBRAProtein529
   Evidence: PMID 8435847

53. D-fructose 1-phosphate D-glyceraldehyde-3-phosphate-lyase, EC 4.1.2.13
   D-fructose 1-phosphate <=> D-glyceraldehyde + dihydroxyacetone phosphate  (cytoplasm)
   Genes: COBRAProtein529

54. sedoheptulose 1,7-bisphosphate D-glyceraldehyde-3-phosphate-lyase, EC 4.1.2.13
   sedoheptulose 1,7-bisphosphate <=> D-erythrose 4-phosphate + dihydroxyacetone phosphate  (cytoplasm)
   Genes: COBRAProtein529

55. transaldolase, EC 2.2.1.2
   glyceraldehyde 3-phosphate + sedoheptulose 7-phosphate <=> D-erythrose 4-phosphate + D-fructose 6-phosphate  (cytoplasm)
   Genes: COBRAProtein972 or COBRAProtein635
   Evidence: PMID 8300619

56. transketolase 2, EC 2.2.1.1
   D-erythrose 4-phosphate + D-xylulose 5-phosphate <=> D-fructose 6-phosphate + glyceraldehyde 3-phosphate  (cytoplasm)
   Genes: COBRAProtein61 or COBRAProtein894

57. glucose-6-phosphate isomerase, EC 5.3.1.9
   D-glucose 6-phosphate <=> D-fructose 6-phosphate  (cytoplasm)
   Genes: COBRAProtein76
   Evidence: PMID 8435847

58. phosphofructokinase, EC 2.7.1.11
   ATP + D-fructose 6-phosphate => ADP + D-fructose 1,6-bisphosphate + H+  (cytoplasm)
   Genes: COBRAProtein691 or (COBRAProtein370 and COBRAProtein691)
   Evidence: PMID 3007939

59. fructose-bisphosphatase, EC 3.1.3.11
   D-fructose 1,6-bisphosphate + H2O => D-fructose 6-phosphate + phosphate  (cytoplasm)
   Genes: COBRAProtein639

60. glyceraldehyde-3-phosphate dehydrogenase, EC 1.2.1.12
   glyceraldehyde 3-phosphate + NAD + phosphate <=> 1,3-bisphospho-D-glycerate + H+ + NADH  (cytoplasm)
   Genes: COBRAProtein363 or COBRAProtein463 or COBRAProtein490
   Evidence: PMID 3905788

61. diphosphoglyceromutase, EC 5.4.2.11
   1,3-bisphospho-D-glycerate <=> 2,3-bisphospho-D-glyceric acid + H+  (cytoplasm)
   Genes: COBRAProtein544
   Evidence: PMID 6313356

62. phosphoglycerate kinase, EC 2.7.2.3
   1,3-bisphospho-D-glycerate + ADP <=> 3-phosphonato-D-glycerate(3-) + ATP  (cytoplasm)
   Genes: COBRAProtein111
   Evidence: PMID 6347186

63. phosphoglycerate dehydrogenase, EC 1.1.1.399, 1.1.1.95
   3-phosphonato-D-glycerate(3-) + NAD => 3-phospho-hydroxypyruvate + H+ + NADH  (cytoplasm)
   Genes: COBRAProtein275 or COBRAProtein437
   Evidence: PMID 12525494

64. phosphoglycerate mutase, EC 5.4.2.11
   3-phosphonato-D-glycerate(3-) <=> 2-phospho-D-glyceric acid  (cytoplasm)
   Genes: COBRAProtein971 or COBRAProtein544
   Evidence: PMID 3033435

65. enolase, EC 4.2.1.11
   2-phospho-D-glyceric acid <=> H2O + phosphoenolpyruvate  (cytoplasm)
   Genes: COBRAProtein943 or COBRAProtein375 or COBRAProtein424 or COBRAProtein941 or COBRAProtein942
   Evidence: PMID 7520111

66. pyruvate kinase, EC 2.7.1.40
   ADP + H+ + phosphoenolpyruvate => ATP + pyruvate  (cytoplasm)
   Genes: COBRAProtein11 or COBRAProtein834
   Evidence: PMID 6185493

67. pyruvate carboxylase, EC 6.4.1.1
   ATP + bicarbonate + pyruvate => ADP + H+ + oxaloacetate + phosphate  (cytoplasm)
   Genes: COBRAProtein82 or COBRAProtein311

68. malate dehydrogenase, cytoplasmic, EC 1.1.1.37
   (S)-malate + NAD <=> H+ + NADH + oxaloacetate  (cytoplasm)
   Genes: COBRAProtein780
   Evidence: PMID 11914276

69. phosphoenolpyruvate carboxykinase, EC 4.1.1.49
   ATP + oxaloacetate => ADP + CO2 + phosphoenolpyruvate  (cytoplasm)
   Genes: COBRAProtein570

70. triose-phosphate isomerase, EC 5.3.1.1
   dihydroxyacetone phosphate <=> glyceraldehyde 3-phosphate  (cytoplasm)
   Genes: COBRAProtein167
   Evidence: PMID 6759603

71. phosphofructokinase (s7p), EC 2.7.1.11
   ATP + sedoheptulose 7-phosphate => ADP + H+ + sedoheptulose 1,7-bisphosphate  (cytoplasm)
   Genes: COBRAProtein691 or (COBRAProtein370 and COBRAProtein691)

72. sedoheptulose bisphosphatase, EC 3.1.3.37
   sedoheptulose 1,7-bisphosphate => phosphate + sedoheptulose 7-phosphate  (cytoplasm)
   Genes: COBRAProtein560
   Evidence: PMID 21663798, 22672422

73. ribulose 5-phosphate 3-epimerase, EC 5.1.3.1
   D-ribulose 5-phosphate <=> D-xylulose 5-phosphate  (cytoplasm)
   Genes: COBRAProtein472
   Evidence: PMID 9032985

74. L-serine deaminase, EC 4.3.1.17, 4.3.1.19
   L-serine => ammonium + pyruvate  (cytoplasm)
   Genes: COBRAProtein107
   Evidence: PMID 2194168

75. isocitrate lyase, EC 4.1.3.1, 4.1.3.30
   isocitrate => glyoxylate + succinate  (cytoplasm)
   Genes: COBRAProtein271

76. alanine glyoxylate aminotransferase, EC 2.6.1.44
   glyoxylate + L-alanine => L-glycine + pyruvate  (cytoplasm)
   Genes: COBRAProtein292

77. malate synthase, EC 2.3.3.9
   acetyl-CoA + glyoxylate + H2O => (S)-malate + CoA + H+  (cytoplasm)
   Genes: COBRAProtein456 or COBRAProtein727

78. fumarase, cytoplasmic, EC 4.2.1.2
   fumarate + H2O <=> (S)-malate  (cytoplasm)
   Genes: COBRAProtein875
   Evidence: PMID 11585823, 20231875

79. cysteine synthase, EC 2.5.1.47, 2.5.1.49
   hydrogen sulfide + O-acetyl-L-serine => acetate + H+ + L-cysteine  (cytoplasm)
   Genes: COBRAProtein627
   Evidence: PMID 21623372, 7765825

80. acetyl-CoA synthetase, EC 6.2.1.1
   acetate + ATP + CoA => acetyl-CoA + AMP + diphosphate  (cytoplasm)
   Genes: COBRAProtein13 or COBRAProtein605
   Evidence: PMID 8910545

81. acetyl-CoA C-acetyltransferase, EC 2.3.1.9
   2 acetyl-CoA <=> acetoacetyl-CoA + CoA  (cytoplasm)
   Genes: COBRAProtein843

82. dihydroxyacetone kinase, EC 2.7.1.28, 2.7.1.29
   ATP + glycerone => ADP + dihydroxyacetone phosphate + H+  (cytoplasm)
   Genes: COBRAProtein294 or COBRAProtein657

83. hexokinase (D-fructose:ATP), EC 2.7.1.1
   ATP + D-fructose => ADP + D-fructose 6-phosphate + H+  (cytoplasm)
   Genes: COBRAProtein935 or COBRAProtein302 or COBRAProtein333

84. hexokinase (D-glucose:ATP), EC 2.7.1.1, 2.7.1.2
   ATP + D-glucose => ADP + D-glucose 6-phosphate + H+  (cytoplasm)
   Genes: COBRAProtein935 or COBRAProtein104 or COBRAProtein302 or COBRAProtein333
   Evidence: PMID 6394965

85. hexokinase (D-mannose:ATP), EC 2.7.1.1
   ATP + D-mannose => ADP + D-mannose 6-phosphate + H+  (cytoplasm)
   Genes: COBRAProtein935 or COBRAProtein302 or COBRAProtein333

86. isocitrate dehydrogenase (NADP+), peroxisomal, EC 1.1.1.42
   isocitrate + NADP(+) => 2-oxoglutarate + CO2 + NADPH  (peroxisome)
   Genes: COBRAProtein717
   Evidence: PMID 9175438

87. aspartate transaminase, EC 2.6.1.1
   2-oxoglutarate + L-aspartate <=> L-glutamate + oxaloacetate  (peroxisome)
   Genes: COBRAProtein586
   Evidence: PMID 9288922

88. tyrosine transaminase, EC 2.6.1.1
   3-(4-hydroxyphenyl)pyruvate + L-glutamate => 2-oxoglutarate + L-tyrosine  (peroxisome)
   Genes: COBRAProtein586

89. L-erythro-4-hydroxyglutamate:2-oxoglutarate aminotransferase, EC 2.6.1.1
   2-oxoglutarate + erythro-4-hydroxy-L-glutamic acid => 4-hydroxy-2-oxoglutarate + L-glutamate  (peroxisome)
   Genes: COBRAProtein586

90. citrate synthase, peroxisomal, EC 2.3.3.16
   acetyl-CoA + H2O + oxaloacetate => citrate + CoA + H+  (peroxisome)
   Genes: COBRAProtein109
   Evidence: PMID 10587442

91. malate dehydrogenase, peroxisomal, EC 1.1.1.37
   (S)-malate + NAD <=> H+ + NADH + oxaloacetate  (peroxisome)
   Genes: COBRAProtein133
   Evidence: PMID 9175438

92. itaconate-CoA ligase (ADP-forming), EC 6.2.1.5
   ATP + CoA + itaconate <=> ADP + itaconyl-CoA + phosphate  (mitochondrion)
   Genes: COBRAProtein372 and COBRAProtein805
   Evidence: PMID 9874242

93. L-threonine deaminase, EC 4.3.1.17, 4.3.1.19
   L-threonine => 2-oxobutanoate + ammonium  (cytoplasm)
   Genes: COBRAProtein107
   Evidence: PMID 1628804

94. L-threonine deaminase, EC 4.3.1.19
   L-threonine => 2-oxobutanoate + ammonium  (mitochondrion)
   Genes: COBRAProtein276
   Evidence: PMID 3289762

95. malate synthase, EC 2.3.3.9
   acetyl-CoA + glyoxylate + H2O => (S)-malate + CoA + H+  (peroxisome)
   Genes: COBRAProtein727
   Evidence: PMID 11846793

96. methylisocitrate lyase, EC 4.1.3.30
   (2S,3R)-3-hydroxybutane-1,2,3-tricarboxylic acid => pyruvate + succinate  (mitochondrion)
   Genes: COBRAProtein883
   Evidence: PMID 16332871

97. O-acetylhomoserine (thiol)-lyase, EC 2.5.1.47, 2.5.1.49
   methanethiol + O-acetyl-L-homoserine => acetate + H+ + L-methionine  (cytoplasm)
   Genes: COBRAProtein627
   Evidence: PMID 15042590

98. O-acetylhomoserine (thiol)-lyase, EC 2.5.1.47, 2.5.1.49
   hydrogen sulfide + O-acetyl-L-homoserine => acetate + H+ + L-homocysteine  (cytoplasm)
   Genes: COBRAProtein627
   Evidence: PMID 15042590

99. tetrahydrofolate aminomethyltransferase, EC 1.4.4.2, 1.8.1.4, 2.1.2.10
   5,10-methenyl-THF + H2O => 5-formyltetrahydrofolic acid + H+  (mitochondrion)
   Genes: COBRAProtein12 and COBRAProtein160 and COBRAProtein290 and COBRAProtein689

100. formaldehyde dehydrogenase, EC 1.1.1.-, 1.1.1.1, 1.1.1.284
   formaldehyde + glutathione + NAD => H+ + NADH + S-formylglutathione  (cytoplasm)
   Genes: COBRAProtein144

101. S-formylglutathione hydralase, EC 3.1.2.12
   H2O + S-formylglutathione <=> formate + glutathione + H+  (cytoplasm)
   Genes: COBRAProtein465

102. formate dehydrogenase, EC 1.2.1.2
   formate + NAD => CO2 + NADH  (cytoplasm)
   Genes: COBRAProtein840

Genes: COBRAProtein881, COBRAProtein318, COBRAProtein842, COBRAProtein374, COBRAProtein423, COBRAProtein843, COBRAProtein13, COBRAProtein605, COBRAProtein292, COBRAProtein66, COBRAProtein144, COBRAProtein776, COBRAProtein586, COBRAProtein536, COBRAProtein345, COBRAProtein188, COBRAProtein628, COBRAProtein748, COBRAProtein109, COBRAProtein627, COBRAProtein529, COBRAProtein294, COBRAProtein657, COBRAProtein544, COBRAProtein943, COBRAProtein375, COBRAProtein424, COBRAProtein941, COBRAProtein942, COBRAProtein840, COBRAProtein639, COBRAProtein875, COBRAProtein736, COBRAProtein76, COBRAProtein363, COBRAProtein463, COBRAProtein490, COBRAProtein12, COBRAProtein160, COBRAProtein290, COBRAProtein689, COBRAProtein592, COBRAProtein89, COBRAProtein176, COBRAProtein446, COBRAProtein935, COBRAProtein302, COBRAProtein333, COBRAProtein104, COBRAProtein719, COBRAProtein804, COBRAProtein611, COBRAProtein717, COBRAProtein271, COBRAProtein372, COBRAProtein805, COBRAProtein596, COBRAProtein107, COBRAProtein276, COBRAProtein532, COBRAProtein780, COBRAProtein133, COBRAProtein456, COBRAProtein727, COBRAProtein526, COBRAProtein883, COBRAProtein570, COBRAProtein691, COBRAProtein370, COBRAProtein377, COBRAProtein425, COBRAProtein275, COBRAProtein437, COBRAProtein111, COBRAProtein971, COBRAProtein547, COBRAProtein279, COBRAProtein388, COBRAProtein28, COBRAProtein771, COBRAProtein368, COBRAProtein814, COBRAProtein82, COBRAProtein311, COBRAProtein83, COBRAProtein285, COBRAProtein364, COBRAProtein722, COBRAProtein11, COBRAProtein834, COBRAProtein794, COBRAProtein472, COBRAProtein465, COBRAProtein179, COBRAProtein462, COBRAProtein541, COBRAProtein576, COBRAProtein543, COBRAProtein973, COBRAProtein972, COBRAProtein635, COBRAProtein61, COBRAProtein894, COBRAProtein167, COBRAProtein560, COBRAProtein131

Subsystem: Carbon metabolism